# Biosynthesis of cofactors - Kangiella aquimarina (part 1 of 2)
KEGG pathway kam01240
Organism: Kangiella aquimarina (Prokaryotes > Bacteria > other Gammaproteobacteria > Kangiella)
The steps and any description are KEGG's general ones. This genome's genes are matched to them by orthology.
Only part of this genome's gene assignments is listed here.
Class: Pathway map

Heme biosynthesis, plants and bacteria, glutamate => heme (module M00121, complete in this genome)
1. L-Glutamate => L-Glutamyl-tRNA(Glu). tRNA(Glu) + L-Glutamate + ATP <=> L-Glutamyl-tRNA(Glu) + Diphosphate + AMP (R05578, EC 6.1.1.17). Catalysed by glutamyl-tRNA synthetase: gltX (SR900_07355).
2. L-Glutamyl-tRNA(Glu) => (S)-4-Amino-5-oxopentanoate. L-Glutamyl-tRNA(Glu) + NADPH + H+ <=> (S)-4-Amino-5-oxopentanoate + tRNA(Glu) + NADP+ (R04109, EC 1.2.1.70). Catalysed by glutamyl-tRNA reductase: hemA (SR900_11480).
3. (S)-4-Amino-5-oxopentanoate => 5-Aminolevulinate. 5-Aminolevulinate <=> (S)-4-Amino-5-oxopentanoate (R02272, EC 5.4.3.8). Catalysed by glutamate-1-semialdehyde 2,1-aminomutase: hemL (SR900_00135).
4. 5-Aminolevulinate => Porphobilinogen. 2 5-Aminolevulinate <=> Porphobilinogen + 2 H2O (R00036, EC 4.2.1.24). Catalysed by porphobilinogen synthase: hemB (SR900_01995).
5. Porphobilinogen => Hydroxymethylbilane. 4 Porphobilinogen + H2O <=> Hydroxymethylbilane + 4 Ammonia (R00084, EC 2.5.1.61). Catalysed by hydroxymethylbilane synthase: hemC (SR900_01255).
6. Hydroxymethylbilane => Uroporphyrinogen III. Hydroxymethylbilane <=> Uroporphyrinogen III + H2O (R03165, EC 4.2.1.75). Catalysed by uroporphyrinogen-III synthase: SR900_01260.
7. Uroporphyrinogen III => Coproporphyrinogen III. Uroporphyrinogen III <=> Coproporphyrinogen III + 4 CO2 (R03197, EC 4.1.1.37). Catalysed by uroporphyrinogen decarboxylase: hemE (SR900_03765).
8. Coproporphyrinogen III => Protoporphyrinogen IX. Coproporphyrinogen III + Oxygen <=> Protoporphyrinogen IX + 2 CO2 + 2 H2O (R03220, EC 1.3.3.3). Catalysed by coproporphyrinogen III oxidase: hemF (SR900_01990). Alternatively: Coproporphyrinogen III + 2 S-Adenosyl-L-methionine <=> Protoporphyrinogen IX + 2 CO2 + 2 L-Methionine + 2 5'-Deoxyadenosine (R06895, EC 1.3.98.3). Catalysed by oxygen-independent coproporphyrinogen III oxidase: hemN (SR900_11880).
9. Protoporphyrinogen IX => Protoporphyrin. Reaction R03222 or R09489 or R12605.
10. Protoporphyrin => Heme. Protoporphyrin + Fe2+ <=> Heme + 2 H+ (R00310, EC 4.98.1.1). Catalysed by protoporphyrin/coproporphyrin ferrochelatase: hemH (SR900_09350).

Riboflavin biosynthesis, plants and bacteria, GTP => riboflavin/FMN/FAD (module M00125, complete in this genome)
1. GTP => 2,5-Diamino-6-(5-phospho-D-ribosylamino)pyrimidin-4(3H)-one. GTP + 4 H2O <=> Formate + 2,5-Diamino-6-(5-phospho-D-ribosylamino)pyrimidin-4(3H)-one + 2 Orthophosphate (R00425, EC 3.5.4.25). Catalysed by GTP cyclohydrolase II: ribA (SR900_00265); 3,4-dihydroxy 2-butanone 4-phosphate synthase / GTP cyclohydrolase II: ribBA (SR900_12225).
2. 2,5-Diamino-6-(5-phospho-D-ribosylamino)pyrimidin-4(3H)-one => 5-Amino-6-(5'-phosphoribosylamino)uracil. 2,5-Diamino-6-(5-phospho-D-ribosylamino)pyrimidin-4(3H)-one + H2O <=> 5-Amino-6-(5'-phosphoribosylamino)uracil + Ammonia (R03459, EC 3.5.4.26). Catalysed by diaminohydroxyphosphoribosylaminopyrimidine deaminase / 5-amino-6-(5-phosphoribosylamino)uracil reductase: ribD (SR900_12235).
3. 5-Amino-6-(5'-phosphoribosylamino)uracil => 5-Amino-6-(5'-phospho-D-ribitylamino)uracil. 5-Amino-6-(5'-phospho-D-ribitylamino)uracil + NADP+ <=> 5-Amino-6-(5'-phosphoribosylamino)uracil + NADPH + H+ (R03458, EC 1.1.1.193). Catalysed by diaminohydroxyphosphoribosylaminopyrimidine deaminase / 5-amino-6-(5-phosphoribosylamino)uracil reductase: ribD.
4. 5-Amino-6-(5'-phospho-D-ribitylamino)uracil => 5-Amino-6-(1-D-ribitylamino)uracil. 5-Amino-6-(5'-phospho-D-ribitylamino)uracil + H2O <=> 5-Amino-6-(1-D-ribitylamino)uracil + Orthophosphate (R07280, EC 3.1.3.104). Catalysed by FMN hydrolase / 5-amino-6-(5-phospho-D-ribitylamino)uracil phosphatase: SR900_01210.
5. New starting compound: D-Ribulose 5-phosphate => L-3,4-Dihydroxybutan-2-one 4-phosphate. D-Ribulose 5-phosphate <=> L-3,4-Dihydroxybutan-2-one 4-phosphate + Formate (R07281, EC 4.1.99.12). Catalysed by 3,4-dihydroxy 2-butanone 4-phosphate synthase / GTP cyclohydrolase II: ribBA.
6. 5-Amino-6-(1-D-ribitylamino)uracil + L-3,4-Dihydroxybutan-2-one 4-phosphate => 6,7-Dimethyl-8-(D-ribityl)lumazine. 5-Amino-6-(1-D-ribitylamino)uracil + L-3,4-Dihydroxybutan-2-one 4-phosphate <=> 6,7-Dimethyl-8-(D-ribityl)lumazine + 2 H2O + Orthophosphate (R04457, EC 2.5.1.78). Catalysed by 6,7-dimethyl-8-ribityllumazine synthase: ribH (SR900_12215).
7. 6,7-Dimethyl-8-(D-ribityl)lumazine => Riboflavin. 2 6,7-Dimethyl-8-(D-ribityl)lumazine <=> Riboflavin + 5-Amino-6-(1-D-ribitylamino)uracil (R00066, EC 2.5.1.9). Catalysed by riboflavin synthase: SR900_12230.
8. Riboflavin => FMN. ATP + Riboflavin <=> ADP + FMN (R00549, EC 2.7.1.26). Catalysed by riboflavin kinase / FMN adenylyltransferase: ribF (SR900_09770).
9. FMN => FAD. ATP + FMN <=> Diphosphate + FAD (R00161, EC 2.7.7.2). Catalysed by riboflavin kinase / FMN adenylyltransferase: ribF.

Ubiquinone biosynthesis, prokaryotes, chorismate (+ polyprenyl-PP) => ubiquinol (module M00117, complete in this genome)
1. Chorismate <=> 4-Hydroxybenzoate. 4-Hydroxybenzoate + Pyruvate <=> Chorismate (R01302, EC 4.1.3.40). Catalysed by chorismate lyase: SR900_01370.
2. 4-Hydroxybenzoate + all-trans-Polyprenyl diphosphate => 4-Hydroxy-3-polyprenylbenzoate. all-trans-Polyprenyl diphosphate + 4-Hydroxybenzoate <=> 4-Hydroxy-3-polyprenylbenzoate + Diphosphate (R05000, EC 2.5.1.39). Catalysed by 4-hydroxybenzoate polyprenyltransferase: ubiA (SR900_01365).
3. 4-Hydroxy-3-polyprenylbenzoate => 2-Polyprenylphenol. 2-Polyprenylphenol + CO2 <=> 4-Hydroxy-3-polyprenylbenzoate (R04985, EC 4.1.1.98). Catalysed by 4-hydroxy-3-polyprenylbenzoate decarboxylase: ubiD (SR900_02055); flavin prenyltransferase: SR900_11610.
4. 2-Polyprenylphenol => 2-Polyprenyl-6-hydroxyphenol. 2-Polyprenylphenol + NADPH + H+ + Oxygen <=> 2-Polyprenyl-6-hydroxyphenol + NADP+ + H2O (R08768, EC 1.14.13.240). Catalysed by 2-polyprenylphenol 6-hydroxylase: SR900_02635.
5. 2-Polyprenyl-6-hydroxyphenol => 2-Polyprenyl-6-methoxyphenol. 2-Polyprenyl-6-hydroxyphenol + S-Adenosyl-L-methionine <=> 2-Polyprenyl-6-methoxyphenol + S-Adenosyl-L-homocysteine (R08769, EC 2.1.1.222). Catalysed by 2-polyprenyl-6-hydroxyphenyl methylase / 3-demethylubiquinone-9 3-methyltransferase: ubiG (SR900_10220).
6. 2-Polyprenyl-6-methoxyphenol => 2-Methoxy-6-all-trans-polyprenyl-1,4-benzoquinol. 2-Polyprenyl-6-methoxyphenol + Oxygen <=> 2-Methoxy-6-all-trans-polyprenyl-1,4-benzoquinol + H2O (R12658, EC 1.14.13.-). Catalysed by 2-octaprenyl-6-methoxyphenol hydroxylase: ubiH (SR900_02620).
7. 2-Methoxy-6-all-trans-polyprenyl-1,4-benzoquinol => 5-Methoxy-2-methyl-3-(all-trans-polyprenyl)benzene-1,4-diol. S-Adenosyl-L-methionine + 2-Methoxy-6-all-trans-polyprenyl-1,4-benzoquinol <=> S-Adenosyl-L-homocysteine + 5-Methoxy-2-methyl-3-(all-trans-polyprenyl)benzene-1,4-diol (R09737, EC 2.1.1.201). Catalysed by demethylmenaquinone methyltransferase / 2-methoxy-6-polyprenyl-1,4-benzoquinol methylase: ubiE (SR900_03655).
8. 5-Methoxy-2-methyl-3-(all-trans-polyprenyl)benzene-1,4-diol => 3-Demethylubiquinol. 5-Methoxy-2-methyl-3-(all-trans-polyprenyl)benzene-1,4-diol + Reduced acceptor + Oxygen <=> 3-Demethylubiquinol + Acceptor + H2O (R12067, EC 1.14.99.60). Catalysed by 3-demethoxyubiquinol 3-hydroxylase: coq7 (SR900_00865).
9. 3-Demethylubiquinol => Ubiquinol. S-Adenosyl-L-methionine + 3-Demethylubiquinol <=> S-Adenosyl-L-homocysteine + Ubiquinol (R12657, EC 2.1.1.64). Catalysed by 2-polyprenyl-6-hydroxyphenyl methylase / 3-demethylubiquinone-9 3-methyltransferase: ubiG.

Siroheme biosynthesis, glutamyl-tRNA => siroheme (module M00846, complete in this genome)
1. L-Glutamyl-tRNA(Glu) => (S)-4-Amino-5-oxopentanoate. Reaction R04109 (hemA), as in step 2 of module M00121.
2. (S)-4-Amino-5-oxopentanoate => 5-Aminolevulinate. Reaction R02272 (hemL), as in step 3 of module M00121.
3. 5-Aminolevulinate => Porphobilinogen. Reaction R00036 (hemB), as in step 4 of module M00121.
4. Porphobilinogen => Hydroxymethylbilane. Reaction R00084 (hemC), as in step 5 of module M00121.
5. Hydroxymethylbilane => Uroporphyrinogen III. Reaction R03165 (SR900_01260), as in step 6 of module M00121.
6. Uroporphyrinogen III => Precorrin 2. 2 S-Adenosyl-L-methionine + Uroporphyrinogen III <=> 2 S-Adenosyl-L-homocysteine + Precorrin 2 (R03194, EC 2.1.1.107). Catalysed by uroporphyrin-III C-methyltransferase / precorrin-2 dehydrogenase / sirohydrochlorin ferrochelatase: cysG (SR900_10985); uroporphyrin-III C-methyltransferase: SR900_01265.
7. Precorrin 2 => Sirohydrochlorin. Precorrin 2 + NAD+ <=> Sirohydrochlorin + NADH + H+ (R03947, EC 1.3.1.76). Catalysed by uroporphyrin-III C-methyltransferase / precorrin-2 dehydrogenase / sirohydrochlorin ferrochelatase: cysG.
8. Sirohydrochlorin => Siroheme. Siroheme + 2 H+ <=> Fe2+ + Sirohydrochlorin (R02864, EC 4.99.1.4). Catalysed by uroporphyrin-III C-methyltransferase / precorrin-2 dehydrogenase / sirohydrochlorin ferrochelatase: cysG.

Tetrahydrofolate biosynthesis, GTP => THF (module M00126, complete in this genome)
1. GTP => Formamidopyrimidine nucleoside triphosphate. GTP + H2O <=> Formamidopyrimidine nucleoside triphosphate (R00428, EC 3.5.4.16). Catalysed by GTP cyclohydrolase IA: folE (SR900_06420).
2. Formamidopyrimidine nucleoside triphosphate => 2,5-Diaminopyrimidine nucleoside triphosphate. Formamidopyrimidine nucleoside triphosphate + H2O <=> 2,5-Diaminopyrimidine nucleoside triphosphate + Formate (R05046, EC 3.5.4.16). Catalysed by GTP cyclohydrolase IA: folE.
3. 2,5-Diaminopyrimidine nucleoside triphosphate <=> 2,5-Diamino-6-(5'-triphosphoryl-3',4'-trihydroxy-2'-oxopentyl)-amino-4-oxopyrimidine (R05048, EC 3.5.4.16). Catalysed by GTP cyclohydrolase IA: folE.
4. 2,5-Diamino-6-(5'-triphosphoryl-3',4'-trihydroxy-2'-oxopentyl)-amino-4-oxopyrimidine => 7,8-Dihydroneopterin 3'-triphosphate. 7,8-Dihydroneopterin 3'-triphosphate + H2O <=> 2,5-Diamino-6-(5'-triphosphoryl-3',4'-trihydroxy-2'-oxopentyl)-amino-4-oxopyrimidine (R04639, EC 3.5.4.16). Catalysed by GTP cyclohydrolase IA: folE.
5. 7,8-Dihydroneopterin 3'-triphosphate => Dihydroneopterin phosphate. Reaction R04638.
6. Dihydroneopterin phosphate => 7,8-Dihydroneopterin. Reaction R04621.
  Alternative to steps 5-6: 7,8-Dihydroneopterin 3'-triphosphate => 7,8-Dihydroneopterin. 7,8-Dihydroneopterin 3'-triphosphate + 3 H2O <=> 7,8-Dihydroneopterin + 3 Orthophosphate (R04620, EC 3.1.3.1). Catalysed by alkaline phosphatase: SR900_09430, SR900_09435.
7. 7,8-Dihydroneopterin => 6-(Hydroxymethyl)-7,8-dihydropterin. 7,8-Dihydroneopterin <=> Glycolaldehyde + 6-(Hydroxymethyl)-7,8-dihydropterin (R03504, EC 4.1.2.25). Catalysed by 7,8-dihydroneopterin aldolase/epimerase/oxygenase: folB (SR900_04070).
8. 6-(Hydroxymethyl)-7,8-dihydropterin => 6-Hydroxymethyl-7,8-dihydropterin diphosphate. ATP + 6-(Hydroxymethyl)-7,8-dihydropterin <=> AMP + 6-Hydroxymethyl-7,8-dihydropterin diphosphate (R03503, EC 2.7.6.3). Catalysed by 2-amino-4-hydroxy-6-hydroxymethyldihydropteridine diphosphokinase: folK (SR900_00315), folK (SR900_04075).
9. From the product of step 7: 6-(Hydroxymethyl)-7,8-dihydropterin => Dihydropteroate. 6-(Hydroxymethyl)-7,8-dihydropterin + 4-Aminobenzoate <=> Dihydropteroate + H2O (R03066, EC 2.5.1.15). Catalysed by dihydropteroate synthase: folP (SR900_03120).
10. From the product of step 8: 6-Hydroxymethyl-7,8-dihydropterin diphosphate => Dihydropteroate. 6-Hydroxymethyl-7,8-dihydropterin diphosphate + 4-Aminobenzoate <=> Diphosphate + Dihydropteroate (R03067, EC 2.5.1.15). Catalysed by dihydropteroate synthase: folP.
11. Dihydropteroate => Dihydrofolate. ATP + Dihydropteroate + L-Glutamate <=> ADP + Orthophosphate + Dihydrofolate (R02237, EC 6.3.2.12, 6.3.2.17). Catalysed by dihydrofolate synthase / folylpolyglutamate synthase: folC (SR900_07310).
12. Dihydrofolate <=> Tetrahydrofolate. Tetrahydrofolate + NAD+ <=> Dihydrofolate + NADH + H+ (R00936, EC 1.5.1.3). Catalysed by dihydrofolate reductase: folA (SR900_02725). Alternatively: Tetrahydrofolate + NADP+ <=> Dihydrofolate + NADPH + H+ (R00939, EC 1.5.1.3). Catalysed by dihydrofolate reductase: folA.

Pyrimidine ribonucleotide biosynthesis, UMP => UDP/UTP,CDP/CTP (module M00052, complete in this genome)
1. UMP <=> UDP. ATP + UMP <=> ADP + UDP (R00158, EC 2.7.4.22). Catalysed by uridylate kinase: pyrH (SR900_05320).
2. UDP <=> UTP. ATP + UDP <=> ADP + UTP (R00156, EC 2.7.4.6). Catalysed by nucleoside-diphosphate kinase: ndk (SR900_05640).
3. UTP => CTP. ATP + UTP + Ammonia <=> ADP + Orthophosphate + CTP (R00571, EC 6.3.4.2). Catalysed by CTP synthase: SR900_10400. Alternatively: ATP + UTP + L-Glutamine + H2O <=> ADP + Orthophosphate + CTP + L-Glutamate (R00573, EC 6.3.4.2). Catalysed by CTP synthase: SR900_10400.
4. CTP <=> CDP. ATP + CDP <=> ADP + CTP (R00570, EC 2.7.4.6). Catalysed by nucleoside-diphosphate kinase: ndk.

NAD biosynthesis, aspartate => quinolinate => NAD (module M00115, complete in this genome)
1. L-Aspartate => Iminoaspartate. L-Aspartate + Oxygen <=> Iminoaspartate + Hydrogen peroxide (R00481, EC 1.4.3.16). Catalysed by L-aspartate oxidase: nadB (SR900_10905).
2. Iminoaspartate => Quinolinate. Quinolinate + 2 H2O + Orthophosphate <=> Iminoaspartate + Glycerone phosphate (R04292, EC 2.5.1.72). Catalysed by quinolinate synthase: nadA (SR900_09540).
3. Quinolinate => Nicotinate D-ribonucleotide. Nicotinate D-ribonucleotide + Diphosphate + CO2 <=> Quinolinate + 5-Phospho-alpha-D-ribose 1-diphosphate (R03348, EC 2.4.2.19). Catalysed by nicotinate-nucleotide pyrophosphorylase (carboxylating): nadC (SR900_11115).
4. Nicotinate D-ribonucleotide => Deamino-NAD+. ATP + Nicotinate D-ribonucleotide <=> Diphosphate + Deamino-NAD+ (R03005, EC 2.7.7.18). Catalysed by nicotinate-nucleotide adenylyltransferase: nadD (SR900_00450).
5. Deamino-NAD+ => NAD+. ATP + Deamino-NAD+ + L-Glutamine + H2O <=> AMP + Diphosphate + NAD+ + L-Glutamate (R00257, EC 6.3.5.1). Catalysed by NAD+ synthase (glutamine-hydrolysing): SR900_09160.

Coenzyme A biosynthesis, pantothenate => CoA (module M00120, complete in this genome)
1. Pantothenate => D-4'-Phosphopantothenate. ATP + Pantothenate <=> ADP + D-4'-Phosphopantothenate (R03018, EC 2.7.1.33). Catalysed by type III pantothenate kinase: SR900_12505.
2. D-4'-Phosphopantothenate => (R)-4'-Phosphopantothenoyl-L-cysteine. CTP + D-4'-Phosphopantothenate + L-Cysteine <=> CMP + Diphosphate + (R)-4'-Phosphopantothenoyl-L-cysteine (R04231, EC 6.3.2.5). Catalysed by phosphopantothenoylcysteine decarboxylase / phosphopantothenate---cysteine ligase: coaBC (SR900_03845).
3. (R)-4'-Phosphopantothenoyl-L-cysteine => Pantetheine 4'-phosphate. (R)-4'-Phosphopantothenoyl-L-cysteine <=> Pantetheine 4'-phosphate + CO2 (R03269, EC 4.1.1.36). Catalysed by phosphopantothenoylcysteine decarboxylase / phosphopantothenate---cysteine ligase: coaBC.
4. Pantetheine 4'-phosphate => Dephospho-CoA. ATP + Pantetheine 4'-phosphate <=> Diphosphate + Dephospho-CoA (R03035, EC 2.7.7.3). Catalysed by pantetheine-phosphate adenylyltransferase: coaD (SR900_03790).
5. Dephospho-CoA => CoA. ATP + Dephospho-CoA <=> ADP + CoA (R00130, EC 2.7.1.24). Catalysed by dephospho-CoA kinase: coaE (SR900_11085).

Biotin biosynthesis, pimeloyl-ACP/CoA => biotin (module M00123, complete in this genome)
1. Pimeloyl-[acyl-carrier protein] => 8-Amino-7-oxononanoate. Pimeloyl-[acyl-carrier protein] + L-Alanine <=> 8-Amino-7-oxononanoate + Acyl-carrier protein + CO2 (R10124, EC 2.3.1.47). Catalysed by 8-amino-7-oxononanoate synthase: bioF (SR900_04250).
2. New starting compound: Pimeloyl-CoA => 8-Amino-7-oxononanoate. Pimeloyl-CoA + L-Alanine <=> 8-Amino-7-oxononanoate + CoA + CO2 (R03210, EC 2.3.1.47). Catalysed by 8-amino-7-oxononanoate synthase: bioF.
3. 8-Amino-7-oxononanoate => 7,8-Diaminononanoate. S-Adenosyl-L-methionine + 8-Amino-7-oxononanoate <=> S-Adenosyl-4-methylthio-2-oxobutanoate + 7,8-Diaminononanoate (R03231, EC 2.6.1.62). Catalysed by adenosylmethionine---8-amino-7-oxononanoate aminotransferase: SR900_00895.
4. 7,8-Diaminononanoate => Dethiobiotin. ATP + 7,8-Diaminononanoate + CO2 <=> ADP + Orthophosphate + Dethiobiotin (R03182, EC 6.3.3.3). Catalysed by dethiobiotin synthetase: bioD (SR900_04270).
5. Dethiobiotin => Biotin. Dethiobiotin + Sulfur donor + 2 S-Adenosyl-L-methionine + 2 e- + 2 H+ <=> Biotin + 2 L-Methionine + 2 5'-Deoxyadenosine (R01078, EC 2.8.1.6). Catalysed by biotin synthase: bioB (SR900_04245).

Adenine ribonucleotide biosynthesis, IMP => ADP,ATP (module M00049, complete in this genome)
1. IMP => N6-(1,2-Dicarboxyethyl)-AMP. GTP + IMP + L-Aspartate <=> GDP + Orthophosphate + N6-(1,2-Dicarboxyethyl)-AMP (R01135, EC 6.3.4.4). Catalysed by adenylosuccinate synthase: SR900_12000.
2. N6-(1,2-Dicarboxyethyl)-AMP => AMP. N6-(1,2-Dicarboxyethyl)-AMP <=> Fumarate + AMP (R01083, EC 4.3.2.2). Catalysed by adenylosuccinate lyase: purB (SR900_09320).
3. AMP => ADP. ATP + AMP <=> 2 ADP (R00127, EC 2.7.4.3). Catalysed by adenylate kinase: adk (SR900_09355).
4. ADP => ATP. ATP + NDP <=> ADP + Nucleoside triphosphate (R00331, EC 2.7.4.6). Catalysed by nucleoside-diphosphate kinase: ndk.

Lipoic acid biosynthesis, plants and bacteria, octanoyl-ACP => dihydrolipoyl-E2/H (module M00881, complete in this genome)
1. Octanoyl-[acp] => [Lipoyl-carrier protein E2]-N6-octanoyl-L-lysine. Octanoyl-[acp] + Lipoyl-carrier protein E2 <=> [Lipoyl-carrier protein E2]-N6-octanoyl-L-lysine + Acyl-carrier protein (R12427, EC 2.3.1.181). Catalysed by lipoyl(octanoyl) transferase: lipB (SR900_00400).
2. [Lipoyl-carrier protein E2]-N6-octanoyl-L-lysine => Enzyme N6-(dihydrolipoyl)lysine. [Lipoyl-carrier protein E2]-N6-octanoyl-L-lysine + [Fe-S] cluster scaffold protein carrying a [4Fe-4S]2+ cluster + 2 S-Adenosyl-L-methionine + 2 Reduced [2Fe-2S] ferredoxin + 8 H+ <=> Enzyme N6-(dihydrolipoyl)lysine + [Fe-S] cluster scaffold protein + 2 Hydrogen sulfide + 4 Fe2+ + 2 L-Methionine + 2 5'-Deoxyadenosine + 2 Oxidized [2Fe-2S] ferredoxin (R12423, EC 2.8.1.8). Catalysed by lipoyl synthase: lipA (SR900_00395).
3. From the substrate of step 1: Octanoyl-[acp] => [Glycine cleavage system H]-N6-octanoyl-L-lysine. Octanoyl-[acp] + Glycine cleavage system H <=> [Glycine cleavage system H]-N6-octanoyl-L-lysine + Acyl-carrier protein (R12428, EC 2.3.1.181). Catalysed by lipoyl(octanoyl) transferase: lipB.
4. [Glycine cleavage system H]-N6-octanoyl-L-lysine => Dihydrolipoylprotein. [Glycine cleavage system H]-N6-octanoyl-L-lysine + [Fe-S] cluster scaffold protein carrying a [4Fe-4S]2+ cluster + 2 S-Adenosyl-L-methionine + 2 Reduced [2Fe-2S] ferredoxin + 8 H+ <=> Dihydrolipoylprotein + [Fe-S] cluster scaffold protein + 2 Hydrogen sulfide + 4 Fe2+ + 2 L-Methionine + 2 5'-Deoxyadenosine + 2 Oxidized [2Fe-2S] ferredoxin (R12424, EC 2.8.1.8). Catalysed by lipoyl synthase: lipA.

Glutathione biosynthesis, glutamate => glutathione (module M00118, complete in this genome)
1. L-Glutamate => gamma-L-Glutamyl-L-cysteine. ATP + L-Glutamate + L-Cysteine <=> ADP + Orthophosphate + gamma-L-Glutamyl-L-cysteine (R00894, EC 6.3.2.2). Catalysed by glutamate---cysteine ligase: gshA (SR900_10545).
2. gamma-L-Glutamyl-L-cysteine => Glutathione. ATP + gamma-L-Glutamyl-L-cysteine + Glycine <=> ADP + Orthophosphate + Glutathione (R00497, EC 6.3.2.3). Catalysed by glutathione synthase: gshB (SR900_00945).

Pimeloyl-ACP biosynthesis, BioC-BioH pathway, malonyl-ACP => pimeloyl-ACP (module M00572, partly present)
1. Malonyl-[acyl-carrier protein] => Malonyl-[acp] methyl ester. S-Adenosyl-L-methionine + Malonyl-[acyl-carrier protein] <=> S-Adenosyl-L-homocysteine + Malonyl-[acp] methyl ester (R09543, EC 2.1.1.197). Catalysed by malonyl-CoA O-methyltransferase: bioC (SR900_04260).
